A KEGG organism pathway
Organism: Diaphorobacter sp. MNS-0 (Prokaryotes > Bacteria > Betaproteobacteria > Diaphorobacter)
Derived from the reference map by orthology, which does not show that the pathway is active here.
Only part of this genome's gene assignments is listed here.

[Reactions]
  L-Alanine <=> D-Alanine (R00401, EC 5.1.1.1). Catalysed by alanine racemase: alr (K2L43_01085).
  D-Alanine => D-Alanyl-D-alanine. ATP + 2 D-Alanine <=> ADP + Orthophosphate + D-Alanyl-D-alanine (R01150, EC 6.3.2.4). Catalysed by D-alanine-D-alanine ligase: K2L43_16020.
  D-Glutamate => UDP-N-acetylmuramoyl-L-alanyl-D-glutamate. ATP + UDP-N-acetylmuramoyl-L-alanine + D-Glutamate <=> ADP + Orthophosphate + UDP-N-acetylmuramoyl-L-alanyl-D-glutamate (R02783, EC 6.3.2.9). Catalysed by UDP-N-acetylmuramoylalanine--D-glutamate ligase: murD (K2L43_16040).
  L-Glutamate <=> D-Glutamate (R00260, EC 5.1.1.3). Catalysed by glutamate racemase: murI (K2L43_12265).
  LL-2,6-Diaminoheptanedioate <=> meso-2,6-Diaminoheptanedioate (R02735, EC 5.1.1.7). Catalysed by diaminopimelate epimerase: dapF (K2L43_16120).
  meso-2,6-Diaminoheptanedioate => L-Lysine. meso-2,6-Diaminoheptanedioate <=> L-Lysine + CO2 (R00451, EC 4.1.1.20). Catalysed by diaminopimelate decarboxylase: lysA (K2L43_03790).

This pathway is D-Amino acid metabolism - Diaphorobacter sp. MNS-0.
KEGG pathway dim00470
Class: Metabolism > Metabolism of other amino acids
